One subsystem of Limosilactobacillus_vaginalis_MAG_01_testmultiplegenomes (TheMEMOLab/SalmonMicrobialGenomeAtlas_SMGA), a genome-scale metabolic model of Limosilactobacillus vaginalis: 31 reactions and 2 genes.

- Acetoacetyl-CoA + H+ + NADH ⇌ (S)-3-hydroxybutanoyl-CoA(4-) + NAD+ in the cytosol. 3-hydroxyacyl-CoA dehydrogenase (acetoacetyl-CoA) (EC 1.1.1.35), encoded by Limosilactobacillus_vaginalis_MAG_01__testmultiplegenomes.RAST.CDS.479 or Limosilactobacillus_vaginalis_MAG_01__testmultiplegenomes.RAST.CDS.480.
- 3-Oxohexanoyl-CoA + H+ + NADH ⇌ (S)-3-Hydroxyhexanoyl-CoA + NAD+ in the cytosol. 3-hydroxyacyl-CoA dehydrogenase (3-oxohexanoyl-CoA) (EC 1.1.1.211, 1.1.1.35), encoded by Limosilactobacillus_vaginalis_MAG_01__testmultiplegenomes.RAST.CDS.480 or Limosilactobacillus_vaginalis_MAG_01__testmultiplegenomes.RAST.CDS.479.
- (2S,3S)-3-hydroxy-2-methylbutanoyl-CoA(4-) + NAD+ ⇌ 2-methylacetoacetyl-CoA(4-) + H+ + NADH in the cytosol. 3-hydroxyacyl-CoA dehydrogenase (2-Methylacetoacetyl-CoA) (EC 1.1.1.178, 1.1.1.35), encoded by Limosilactobacillus_vaginalis_MAG_01__testmultiplegenomes.RAST.CDS.480 or Limosilactobacillus_vaginalis_MAG_01__testmultiplegenomes.RAST.CDS.479.
- (3S)-3-Hydroxyadipyl-CoA + NAD+ → H+ + NADH + 3-Oxoadipyl-CoA in the cytosol. 3-hydroxyadipyl-CoA dehydrogenase (NADH) (EC 1.1.1.157, 1.1.1.35), encoded by Limosilactobacillus_vaginalis_MAG_01__testmultiplegenomes.RAST.CDS.479 or Limosilactobacillus_vaginalis_MAG_01__testmultiplegenomes.RAST.CDS.480.
- H2O + Stearoyl-CoA (n-C18:0CoA) ⇌ CoA + H+ + octadecanoate (n-C18:0) in the cytosol. Palmitoyl Coenzyme A Hydrolase, no gene assigned.
- 3-Oxodecanoyl-[acyl-carrier protein] + H+ + NADPH ⇌ (R)-3-Hydroxydecanoyl-[acyl-carrier protein] + NADP+ in the cytosol. 3-oxoacyl-[acyl-carrier-protein] reductase (n-C10:0) (EC 1.1.1.100, 2.3.1.-, 2.3.1.85), no gene assigned.
- 3-Oxododecanoyl-[acyl-carrier protein] + H+ + NADPH ⇌ (R)-3-Hydroxydodecanoyl-[acyl-carrier protein] + NADP+ in the cytosol. 3-oxoacyl-[acyl-carrier-protein] reductase (n-C12:0) (EC 1.1.1.100, 2.3.1.-, 2.3.1.85), no gene assigned.
- 3-Oxotetradecanoyl-[acyl-carrier protein] + H+ + NADPH ⇌ (R)-3-Hydroxytetradecanoyl-[acyl-carrier protein] + NADP+ in the cytosol. 3-oxoacyl-[acyl-carrier-protein] reductase (n-C14:0) (EC 1.1.1.100, 2.3.1.-, 2.3.1.85), no gene assigned.
- H2O + cis-tetradec-7-enoyl-[acyl-carrier protein] (n-C14:1) ⇌ (R)-3-Hydroxytetradecanoyl-[acyl-carrier protein] in the cytosol. 3R 3 Hydroxypalmitoyl acyl carrier protein hydro lyase, no gene assigned.
- 3-oxo-cis-myristol-7-eoyl-[acyl-carrier protein] + H+ + NADPH → (R)-3-hydroxy-cis-myristol-7-eoyl-[acyl-carrier protein] + NADP+ in the cytosol. 3-oxoacyl-[acyl-carrier-protein] reductase (n-C14:1) (EC 1.1.1.100), no gene assigned.
- 3-Oxohexadecanoyl-[acyl-carrier protein] + H+ + NADPH ⇌ R-3-hydroxypalmitoyl-[acyl-carrier protein] + NADP+ in the cytosol. 3-oxoacyl-[acyl-carrier-protein] reductase (n-C16:0) (EC 1.1.1.100, 2.3.1.-, 2.3.1.85), no gene assigned.
- 3-Oxooctadecanoyl-[acyl-carrier protein] + H+ + NADPH ⇌ (R)-3-Hydroxyoctadecanoyl-[acyl-carrier protein] + NADP+ in the cytosol. 3-oxoacyl-[acyl-carrier-protein] reductase (n-C18:0) (EC 1.1.1.100), no gene assigned.
- Acetoacetyl-ACP + H+ + NADPH ⇌ (3R)-3-Hydroxyacyl-[acyl-carrier protein] + NADP+ in the cytosol. 3-oxoacyl-[acyl-carrier-protein] reductase (n-C4:0) (EC 1.1.1.100), no gene assigned.
- 3-Oxohexanoyl-[acyl-carrier protein] + H+ + NADPH ⇌ (R)-3-Hydroxyhexanoyl-[acyl-carrier protein] + NADP+ in the cytosol. 3-oxoacyl-[acyl-carrier-protein] reductase (n-C6:0) (EC 1.1.1.100, 2.3.1.-, 2.3.1.85), no gene assigned.
- 3-Oxooctanoyl-[acyl-carrier protein] + H+ + NADPH ⇌ (R)-3-Hydroxyoctanoyl-[acyl-carrier protein] + NADP+ in the cytosol. 3-oxoacyl-[acyl-carrier-protein] reductase (n-C8:0) (EC 1.1.1.100, 2.3.1.-, 2.3.1.85), no gene assigned.
- H+ + Malonyl-[acyl-carrier protein] + Octanoyl-ACP (n-C8:0ACP) → 3-Oxodecanoyl-[acyl-carrier protein] + acyl carrier protein + CO2 in the cytosol. 3-oxoacyl-[acyl-carrier-protein] synthase (n-C10:0) (EC 2.3.1.86), no gene assigned.
- acyl carrier protein + ATP + tetradecanoate (n-C14:0) → AMP + Myristoyl-ACP (n-C14:0ACP) + Diphosphate in the cytosol. acyl-[acyl-carrier-protein] synthetase (n-C14:0) (EC 6.2.1.20), no gene assigned.
- H+ + Malonyl-[acyl-carrier protein] + Myristoyl-ACP (n-C14:0ACP) → 3-Oxohexadecanoyl-[acyl-carrier protein] + acyl carrier protein + CO2 in the cytosol. 3-oxoacyl-[acyl-carrier-protein] synthase (n-C16:0) (EC 2.3.1.86), no gene assigned.
- acyl carrier protein + ATP + laurate → AMP + Dodecanoyl-ACP (n-C12:0ACP) + Diphosphate in the cytosol. acyl-[acyl-carrier-protein] synthetase  (n-C12:0) (EC 6.2.1.), no gene assigned.
- Dodecanoyl-ACP (n-C12:0ACP) + H+ + Malonyl-[acyl-carrier protein] → 3-Oxotetradecanoyl-[acyl-carrier protein] + acyl carrier protein + CO2 in the cytosol. 3-oxoacyl-[acyl-carrier-protein] synthase (n-C14:0) (EC 2.3.1.86), no gene assigned.
- 7 acyl carrier protein + 7 CO2 + 8 H2O + 16 NADP+ + Octadecanoyl-ACP (n-C18:0ACP) → Acetoacetyl-ACP + 23 H+ + 7 Malonyl-[acyl-carrier protein] + 16 NADPH in the cytosol. Fatty acid biosynthesis (n-C18:0), reversed, no gene assigned.
- Decanoyl-ACP (n-C10:0ACP) + H+ + Malonyl-[acyl-carrier protein] → 3-Oxododecanoyl-[acyl-carrier protein] + acyl carrier protein + CO2 in the cytosol. 3-oxoacyl-[acyl-carrier-protein] synthase (n-C12:0) (EC 2.3.1.86), no gene assigned.
- cis-dec-3-enoyl-[acyl-carrier protein] (n-C10:1) + H+ + Malonyl-[acyl-carrier protein] → 3-oxo-cis-dodec-5-enoyl-[acyl-carrier protein] + acyl carrier protein + CO2 in the cytosol. 3-oxoacyl-[acyl-carrier-protein] synthase (n-C12:1) (EC 2.3.1.41), no gene assigned.
- cis-dodec-5-enoyl-[acyl-carrier protein] (n-C12:1) + H+ + Malonyl-[acyl-carrier protein] → 3-oxo-cis-myristol-7-eoyl-[acyl-carrier protein] + acyl carrier protein + CO2 in the cytosol. 3-oxoacyl-[acyl-carrier-protein] synthase (n-C14:1) (EC 2.3.1.41), no gene assigned.
- H+ + Malonyl-[acyl-carrier protein] + cis-tetradec-7-enoyl-[acyl-carrier protein] (n-C14:1) → 3-oxo-cis-palm-9-eoyl-[acyl-carrier protein] + acyl carrier protein + CO2 in the cytosol. 3-oxoacyl-[acyl-carrier-protein] synthase (n-C16:1) (EC 2.3.1.41), no gene assigned.
- H+ + Malonyl-[acyl-carrier protein] + Palmitoyl-ACP (n-C16:0ACP) → 3-Oxooctadecanoyl-[acyl-carrier protein] + acyl carrier protein + CO2 in the cytosol. 3-oxoacyl-[acyl-carrier-protein] synthase (n-C18:0) (EC 2.3.1.41), no gene assigned.
- H+ + cis-hexadec-9-enoyl-[acyl-carrier protein] (n-C16:1) + Malonyl-[acyl-carrier protein] → 3-oxo-cis-vacc-11-enoyl-[acyl-carrier protein] + acyl carrier protein + CO2 in the cytosol. 3-oxoacyl-[acyl-carrier-protein] synthase (n-C18:1) (EC 2.3.1.179), no gene assigned.
- Butyryl-ACP (n-C4:0ACP) + H+ + Malonyl-[acyl-carrier protein] → 3-Oxohexanoyl-[acyl-carrier protein] + acyl carrier protein + CO2 in the cytosol. 3-oxoacyl-[acyl-carrier-protein] synthase (n-C6:0) (EC 2.3.1.86), no gene assigned.
- H+ + Hexanoyl-ACP (n-C6:0ACP) + Malonyl-[acyl-carrier protein] → 3-Oxooctanoyl-[acyl-carrier protein] + acyl carrier protein + CO2 in the cytosol. 3-oxoacyl-[acyl-carrier-protein] synthase (n-C8:0) (EC 2.3.1.86), no gene assigned.
- Dodecanoyl-ACP (n-C12:0ACP) + 4 H+ + Malonyl-[acyl-carrier protein] + 3 NADPH + O2 → acyl carrier protein + CO2 + 3 H2O + 3 NADP+ + cis-tetradec-7-enoyl-[acyl-carrier protein] (n-C14:1) in the cytosol. fatty-acyl-ACP synthase (n-C14:1ACP), no gene assigned.
- H+ + NADH + cis-tetradec-7-enoyl-[acyl-carrier protein] (n-C14:1) → Myristoyl-ACP (n-C14:0ACP) + NAD+ in the cytosol. Myristoyl acyl carrier protein synthase, no gene assigned.

Subsystem: Fatty acid synthesis